Psychrobacter_cryohalolentis_S24_bc20_testmultiplegenomes (TheMEMOLab/SalmonMicrobialGenomeAtlas_SMGA): Aminosugar metabolism
Organism: Psychrobacter cryohalolentis
5 reactions and 6 genes.

1. Hexosaminidase (AHEXASE3), EC 3.2.1.52
   N,N-diacetylchitobiose + Water <=> 2 N-acetyl-D-glucosamine  (cytosol)
   Genes: Psychrobacter_cryohalolentis_S24_bc20__testmultiplegenomes.RAST.CDS.341

2. Glutamine-Fructose-6-Phosphate Transaminase (GF6PTA), EC 2.6.1.16
   D-Fructose 6-phosphate + L-glutamine => D-Glucosamine 6-phosphate + L-glutamate  (cytosol)
   Genes: Psychrobacter_cryohalolentis_S24_bc20__testmultiplegenomes.RAST.CDS.2577

3. UDP-N-Acetylglucosamine Diphosphorylase (UAGDP), EC 2.7.7.23
   N-Acetyl-D-glucosamine 1-phosphate + proton + UTP => Diphosphate + UDP-N-acetyl-alpha-D-glucosamine(2-)  (cytosol)
   Genes: Psychrobacter_cryohalolentis_S24_bc20__testmultiplegenomes.RAST.CDS.2576 and Psychrobacter_cryohalolentis_S24_bc20__testmultiplegenomes.RAST.CDS.2576

4. UDP-N-acetylglucosamine acyltransferase (UAGAAT), EC 2.3.1.129
   (R)-3-Hydroxytetradecanoyl-[acyl-carrier protein] + UDP-N-acetyl-alpha-D-glucosamine(2-) <=> acyl carrier protein + UDP-3-O-(3-hydroxytetradecanoyl)-N-acetylglucosamine  (cytosol)
   Genes: Psychrobacter_cryohalolentis_S24_bc20__testmultiplegenomes.RAST.CDS.1848 or Psychrobacter_cryohalolentis_S24_bc20__testmultiplegenomes.RAST.CDS.583

5. UDP-N-acetylglucosamine 1-carboxyvinyltransferase (EC 2.5.1.7) (UAGCVT_r)
   Phosphoenolpyruvate + UDP-N-acetyl-alpha-D-glucosamine(2-) <=> hydrogenphosphate + UDP-N-acetyl-3-O-(1-carboxyvinyl)-D-glucosamine  (cytosol)
   Genes: Psychrobacter_cryohalolentis_S24_bc20__testmultiplegenomes.RAST.CDS.2375